# De Novo Triacylglycerol Biosynthesis TG(20:1(11Z)/20:3(5Z,8Z,11Z)/22:5(4Z,7Z,10Z,13Z,16Z)) (SMP0022764, PW023639)

Organism: Homo sapiens
Category: Metabolic

## Summary
A triglyceride (TG, triacylglycerol, TAG, or triacylglyceride) is an ester derived from glycerol and three fatty acids. Triglycerides are the main constituents of body fat in humans and other animals, as well as vegetable fat. They are also present in the blood to enable the bidirectional transference of adipose fat and blood glucose from the liver, and are a major component of human skin oils. (Wikipedia) De novo biosynthesis of triglycerides is also known as the phosphatidic acid pathway, and it is mainly associated with the liver and adipose tissue. All membrane-localized enzymes are coloured dark green in the image. First, dihydroxyacetone phosphate (or glycerone phosphate) from glycolysis is used by the cytosolic enzyme glycerol-3-phosphate dehydrogenase [NAD(+)] to synthesize sn-glycerol 3-phosphate. Second, the mitochondrial outer membrane enzyme glycerol-3-phosphate acyltransferase esterifies an acyl-group to the sn-1 position of sn-glycerol 3-phosphate to form 1-acyl-sn-glycerol 3-phosphate (lysophosphatidic acid or LPA). The next three steps are localized to the endoplasmic reticulum membrane. The enzyme 1-acyl-sn-glycerol-3-phosphate acyltransferase converts LPA into phosphatidic acid (1,2-diacyl-sn-glycerol 3-phosphate) by esterifying an acyl-group to the sn-2 position of the glycerol backbone. Next, magnesium-dependent phosphatidate phosphatase catalyzes the conversion of phosphatidic acid into diacylglycerol. Last, the enzyme diacylglycerol O-acyltransferase synthesizes triacylglycerol from diacylglycerol and a fatty acyl-CoA.

## Reactions and transport
1. NADH + Dihydroxyacetone phosphate + Hydrogen Ion => NAD + Glycerol 3-phosphate; enzyme: Glycerol-3-phosphate dehydrogenase [NAD(+)], cytoplasmic (GPD1)
2. Gondoyl-CoA + Glycerol 3-phosphate => Coenzyme A + LPA(20:1(11Z)/0:0); enzyme: Glycerol-3-phosphate acyltransferase 1, mitochondrial (GPAM)
3. LPA(20:1(11Z)/0:0) + Meadoyl-CoA => Coenzyme A + PA(20:1(11Z)/20:3(5Z,8Z,11Z)); enzyme: 1-acyl-sn-glycerol-3-phosphate acyltransferase alpha (AGPAT1)
4. Water + PA(20:1(11Z)/20:3(5Z,8Z,11Z)) => DG(20:1(11Z)/20:3(5Z,8Z,11Z)/0:0) + Phosphate; enzyme: Phosphatidate phosphatase LPIN1 (LPIN1)
5. Osbondoyl-CoA + DG(20:1(11Z)/20:3(5Z,8Z,11Z)/0:0) => Coenzyme A + TG(20:1(11Z)/20:3(5Z,8Z,11Z)/22:5(4Z,7Z,10Z,13Z,16Z)); enzyme: Diacylglycerol O-acyltransferase 1 (DGAT1)

## Linked pathways
Glycolysis via Dihydroxyacetone phosphate

## Proteins
Glycerol-3-phosphate acyltransferase 1, mitochondrial (GPAM, Q9HCL2); Glycerol-3-phosphate dehydrogenase [NAD(+)], cytoplasmic (GPD1, P21695); 1-acyl-sn-glycerol-3-phosphate acyltransferase alpha (AGPAT1, Q99943); Diacylglycerol O-acyltransferase 1 (DGAT1, O75907); Phosphatidate phosphatase LPIN1 (LPIN1, Q14693)

## Metabolites
Coenzyme A; DG(20:1(11Z)/20:3(5Z,8Z,11Z)/0:0); Dihydroxyacetone phosphate; Glycerol 3-phosphate; Gondoyl-CoA; Hydrogen Ion; LPA(20:1(11Z)/0:0); Meadoyl-CoA; NAD; NADH; Osbondoyl-CoA; PA(20:1(11Z)/20:3(5Z,8Z,11Z)); Phosphate; TG(20:1(11Z)/20:3(5Z,8Z,11Z)/22:5(4Z,7Z,10Z,13Z,16Z)); Water

## References
PMID 18238778, PMID 21873652, PMID 16214399, PMID 8944226, PMID 24549054, PMID 7772607, PMID 14702039, PMID 17974005